One subsystem of ModelinRefCondition_5g2oxpt (SystemsBioinformatics/cbmpy), a genome-scale metabolic model of an organism or community that the file does not name: 16 reactions.
The model file names no subsystems; reactions are grouped by the subsystem or pathway that their identifiers have in BiGG, VMH, KEGG or MetaCyc, so a group may be only a fragment of its pathway.

1. ATP synthase (four protons for one ATP) (periplasm), EC 3.6.3.14
   3 ADP [cytosol] + 3 Phosphate [cytosol] + 14 H+ [periplasm] → 3 ATP [cytosol] + 11 H+ [cytosol] + 3 H2O [cytosol]

2. NAD(P)H dehydrogenase (plastoquinone-8 & 3 protons) (tilacoide)
   4 H+ [cytosol] + NADPH [cytosol] + Plastoquinone [thylakoid lumen] → NADP+ [cytosol] + 3 H+ [thylakoid lumen] + Plastoquinol [thylakoid lumen]

3. NAD transhydrogenase, EC 1.6.1.1, 1.6.1.2, 1.6.1.3
   NAD+ + NADPH → NADH + NADP+  (cytosol)

4. thioredoxin reductase (NADPH), EC 1.6.4.5, 1.8.1.9
   H+ + NADPH + Oxidized thioredoxin → NADP+ + Reduced thioredoxin  (cytosol)

5. NAD(P)H dehydrogenase (plastoquinone-8 & 3 protons) (tilacoide)
   4 H+ [cytosol] + NADH [cytosol] + Plastoquinone [thylakoid lumen] → NAD+ [cytosol] + 3 H+ [thylakoid lumen] + Plastoquinol [thylakoid lumen]

6. Succinate dehyrdogenase
   Ubiquinone-8 [cytosol] + FADH2 [extracellular space] ⇌ Ubiquinol-8 [cytosol] + FAD [cytosol]

7. ATP synthetase(u)
   3 ADP [cytosol] + 3 Phosphate [cytosol] + 14 H+ [thylakoid lumen] → 3 ATP [cytosol] + 11 H+ [cytosol] + 3 H2O [cytosol]

8. NADH dehydrogenase 2 (plastoquinone-8) (tilacoide)
   H+ [cytosol] + NADH [cytosol] + Plastoquinone [thylakoid lumen] → NAD+ [cytosol] + Plastoquinol [thylakoid lumen]

9. NADH dehydrogenase (ubiquinone-8 )
   H+ + NADH + Ubiquinone-8 → NAD+ + Ubiquinol-8  (cytosol)

10. NAD(P)H dehydrogenase (plastoquinone-8 & 3 protons) (periplasm)
   4 H+ [cytosol] + NADPH [cytosol] + Plastoquinone [periplasm] → NADP+ [cytosol] + 3 H+ [periplasm] + Plastoquinol [periplasm]

11. cytochrome b6/f complex periplasm
   2 H+ [cytosol] + Plastoquinol [periplasm] + 2 Ferricytochrome c6 [periplasm] → 4 H+ [periplasm] + Plastoquinone [periplasm] + 2 Ferrocytochrome c6 [periplasm]

12. cytochrome c oxidase, synechocystis (2 protons)
   4 H+ [cytosol] + 2 Ferrocytochrome c6 [periplasm] + 0.5 O2 [periplasm] → 2 H+ [periplasm] + 2 Ferricytochrome c6 [periplasm] + H2O [periplasm]

13. NAD(P)H dehydrogenase (plastoquinone-8 & 3 protons) (periplasm)
   4 H+ [cytosol] + NADH [cytosol] + Plastoquinone [periplasm] → NAD+ [cytosol] + 3 H+ [periplasm] + Plastoquinol [periplasm]

14. cytochrome oxidase bd (plastocianine-8_ 2 protons) (periplasm)
   Plastoquinol + 0.5 O2 → Plastoquinone + H2O  (periplasm)

15. cytochrome b6/f complex periplasm
   2 H+ [cytosol] + 2 Plastocyanin(Cu2+) [periplasm] + Plastoquinol [periplasm] → 4 H+ [periplasm] + 2 Plastocyanin(Cu+) [periplasm] + Plastoquinone [periplasm]

16. cytochrome c oxidase, synechocystis (2 protons periplasm)
   4 H+ [cytosol] + 2 Plastocyanin(Cu+) [periplasm] + 0.5 O2 [periplasm] → 2 H+ [periplasm] + 2 Plastocyanin(Cu2+) [periplasm] + H2O [periplasm]

Subsystem: Oxidative Phosphorylation